Rectum.out.p_ctg.gfa.seq.fa.len.linear.fa.bin.721 (ParkinsonLab/ChickenGIT_modeling): thiazole component of thiamine diphosphate biosynthesis II
Organism: an organism or community that the file does not name
3 reactions and 2 genes.

reaction | equation | compartment | EC | gene rule | PMID
rxn03909_c0: 1-Deoxy-D-xylulose-5-phosphate pyruvate-lyase (carboxylating) | H+ + Pyruvate + Glyceraldehyde3-phosphate -> CO2 + 1-deoxy-D-xylulose5-phosphate | cytosol | 2.2.1.7, 4.1.3.37 | sequence_2_1096856_1098664 | -
rxn25837_c0: RXN-9787 | L-Cysteine + a [ThiI sulfur-carrier protein]-L-cysteine -> L-Alanine + a ThiI persulfide | cytosol | 2.8.1.7 | sequence_3_69879_70994 | -
rxn25838_c0: RXN-9788 | 2 Reducedferredoxin + a ThiI persulfide + Adenylated-ThiS-Proteins -> AMP + 2 Oxidizedferredoxin + a [ThiI sulfur-carrier protein]-L-cysteine + C-terminal Gly-NH-CH(2)-C(O)SH residue | cytosol | 2.8.1.7 | sequence_3_69879_70994 | -